iIT341 (SBRG/bigg_models): Folate Biosynthesis
Organism: Helicobacter pylori 26695
11 reactions and 8 genes.

- H2O + GTP => H+ + Formate + 2-Amino-4-hydroxy-6-(erythro-1,2,3-trihydroxypropyl)dihydropteridine triphosphate in the cytosol. GTP cyclohydrolase I (EC 3.5.4.16), encoded by HP0928.
- H2O + 2-Amino-4-hydroxy-6-(erythro-1,2,3-trihydroxypropyl)dihydropteridine triphosphate => H+ + Dihydroneopterin monophosphate + Diphosphate in the cytosol. Dihydroneopterin triphosphate pyrophosphatase (EC 3.6.1.67), encoded by HP1228.
- Dihydroneopterin monophosphate + H2O => Dihydroneopterin + Phosphate in the cytosol. Dihydroneopterin monophosphate dephosphorylase (EC 3.6.1, 3.6.1.-), encoded by HP1228.
- Dihydroneopterin => Glycolaldehyde + H+ + 2-Amino-4-hydroxy-6-hydroxymethyl-7,8-dihydropteridine in the cytosol. Dihydroneopterin aldolase, encoded by HP1510.
- 2-Amino-4-hydroxy-6-hydroxymethyl-7,8-dihydropteridine + 4-Aminobenzoate => Dihydropteroate + H2O in the cytosol. Dihydropteroate synthase, encoded by HP1232.
- L-Glutamate + Dihydropteroate + ATP => H+ + 7,8-Dihydrofolate + ADP + Phosphate in the cytosol. Dihydrofolate synthase (EC 6.3.2.12, 6.3.2.17), encoded by HP1545.
- H+ + 7,8-Dihydrofolate + NADPH => 5,6,7,8-Tetrahydrofolate + NADP+ in the cytosol. DHFRi, no gene assigned.
- 2-Amino-4-hydroxy-6-hydroxymethyl-7,8-dihydropteridine + ATP => H+ + 2-Amino-4-hydroxy-6-hydroxymethyl-7,8-dihydropteridine diphosphate + AMP in the cytosol. 2-amino-4-hydroxy-6-hydroxymethyldihydropteridine diphosphokinase, encoded by HP1036.
- 4-Aminobenzoate + 2-Amino-4-hydroxy-6-hydroxymethyl-7,8-dihydropteridine diphosphate => Dihydropteroate + Diphosphate in the cytosol. Dihydropteroate synthase (EC 2.5.1.15), encoded by HP1232.
- chorismate + Ammonium => H2O + 4-amino-4-deoxychorismate in the cytosol. PABB (EC 2.6.1.85), encoded by HP0293.
- 4-amino-4-deoxychorismate => Pyruvate + 4-Aminobenzoate + H+ in the cytosol. 4-aminobenzoate synthase (EC 4.1.3.38), encoded by HP0587.

Genes: HP0587, HP1545, HP1510, HP1232, HP1228, HP0928, HP1036, HP0293